One subsystem of AGORA2 Campylobacter coli 80352, a genome-scale metabolic model of Campylobacter coli 80352, version 2.01: 12 reactions and 2 genes.

reaction | equation | compartment | EC | gene rule | PMID
Cobinamide adenyltransferase | ATP + Cobinamide + H+ ⇌ Adenosyl cobinamide + triphosphate(5-) | cytosol | 2.5.1.17 | - | -
Adenosyl cobinamide kinase | Adenosyl cobinamide + ATP → Adenosyl cobinamide phosphate + ADP + H+ | cytosol | 2.7.1.156 | - | -
Adenosyl cobinamide phosphate guanyltransferase | Adenosyl cobinamide phosphate + GTP + H+ → Adenosine-GDP-cobinamide + Diphosphate | cytosol | 2.7.1.156 | - | -
Adenosylcobalamin 5-phosphate synthase | Adenosine-GDP-cobinamide + N1-(alpha-D-ribosyl)-5,6-dimethylbenzimidazole → Adenosylcobalamin + GMP + H+ | cytosol | 3.1.3.73 | - | -
precorrin-8X methylmutase | cobalt-precorrin 8 ⇌ Cobyrinate | cytosol | 5.4.1.2 | CCO14_RS06040 | -
Oxygen Independent coproporphyrinogen-III oxidase | 2 S-Adenosyl-L-methionine + Coproporphyrinogen III → 2 CO2 + 2 5-Deoxyadenosine + 2 L-methionine + Protoporphyrinogen IX | cytosol | 1.3.99.22 | CCO14_RS05445 | -
protoporphyrinogen oxidase (anaerobic) | 3 Fumarate + Protoporphyrinogen IX → Protoporphyrin + 3 Succinate | cytosol | 1.3.3.4 | - | -
precorrin-8X methylmutase | H+ + Precorrin 8 → Hydrogenobyrinate | cytosol | 5.4.1.2 | CCO14_RS06040 | -
alpha-ribazole 5-phosphate phosphatase | N1-(5-Phospho-alpha-D-ribosyl)-5,6-dimethylbenzimidazole + H2O → phosphate + N1-(alpha-D-ribosyl)-5,6-dimethylbenzimidazole | cytosol | 3.1.3.- | - | -
uroporphyrinogen methyltransferase | 2 S-Adenosyl-L-methionine + Uroporphyrinogen III → 2 S-Adenosyl-L-homocysteine + dihydrosirohydrochlorin + H+ | cytosol | 2.1.1.107 | - | -
sirohydrochlorin dehydrogenase (NAD) | dihydrosirohydrochlorin + NAD+ → H+ + NADH + sirohydrochlorin | cytosol | 1.3.1.76, 2.1.1.107 | - | -
sirohydrochlorin ferrochelatase | Fe2+ + sirohydrochlorin → 3 H+ + Siroheme | cytosol | 2.1.1.107, 1.3.1.76, 4.99.1.4 | - | -

Genes: CCO14_RS06040, CCO14_RS05445

Subsystem: Vitamin B12 metabolism